One subsystem of Path2Models BMID000000142091, a genome-scale metabolic model of Natronobacterium gregoryi (strain ATCC 43098 / CCM 3738 / NCIMB 2189 / SP2): 11 reactions and 13 genes.
The model assigns no subsystems; reactions are grouped by the KEGG pathway of their KEGG reaction, so a group may be only a fragment of its pathway. Arrows are two-way because the pipeline did not curate directions.

1. Acetyl-CoA:acetyl-CoA C-acetyltransferase, EC 2.3.1.16, 2.3.1.9
   CoA + acetoacetyl-CoA(4-) <=> 2 acetyl-CoA(4-)  (intracellular)
   Genes: NATGR_RS03955 or NATGR_RS06080 or NATGR_RS14890 or NATGR_RS16970

2. Glutaryl-CoA:(acceptor) 2,3-oxidoreductase (decarboxylating), EC 1.3.8.6, 1.3.99.7
   CO(2) + crotonoyl-CoA(4-) + a reduced electron-transfer flavoprotein <=> Electron-transferring flavoprotein + glutaryl-CoA(5-)  (intracellular)
   Genes: NATGR_RS05650

3. L-tryptophan indole-lyase (deaminating; pyruvate-forming), EC 4.1.99.1
   H2O + L-tryptophan zwitterion <=> NH4(+) + pyruvate + indole  (intracellular)
   Genes: NATGR_RS07745

4. 5-Hydroxykynurenamine:oxygen oxidoreductase(deaminating)(flavin-containing), EC 1.4.3.4
   H2O + 5-hydroxykynurenamine + dioxygen <=> NH4(+) + H2O + hydrogen peroxide + quinoline-4,6-diol  (intracellular)
   Genes: NATGR_RS03775

5. 3-Hydroxykynurenamine:oxygen oxidoreductase(deaminating)(flavin-containing), EC 1.4.3.4
   dioxygen + 3-Hydroxykynurenamine <=> NH4(+) + hydrogen peroxide + quinoline-4,8-diol  (intracellular)
   Genes: NATGR_RS03775

6. 5-Hydroxytryptamine:oxygen oxidoreductase(deaminating)(flavin-containing), EC 1.4.3.21, 1.4.3.22, 1.4.3.4
   H(+) + H2O + serotonin + dioxygen <=> H(+) + (5-hydroxyindol-3-yl)acetaldehyde + NH4(+) + hydrogen peroxide  (intracellular)
   Genes: NATGR_RS03775

7. Tryptamine:oxygen oxidoreductase(deaminating), EC 1.4.3.21, 1.4.3.22, 1.4.3.4
   H(+) + H2O + dioxygen + tryptaminium <=> H(+) + NH4(+) + hydrogen peroxide + indole-3-acetaldehyde  (intracellular)
   Genes: NATGR_RS03775

8. Indole-3-acetamide amidohydrolase, EC 3.5.1.4
   H2O + indole-3-acetamide <=> NH4(+) + indole-3-acetate  (intracellular)
   Genes: NATGR_RS15365

9. R02670, EC 1.11.1.21, 1.11.1.6
   2 H(+) + 2 hydrogen peroxide + 2 superoxide + Cinnavalininate <=> 2 3-hydroxyanthranilate + 4 dioxygen  (intracellular)
   Genes: katG

10. (S)-3-Hydroxybutanoyl-CoA:NAD+ oxidoreductase, EC 1.1.1.157, 1.1.1.211, 1.1.1.35
   H(+) + NADH(2-) + acetoacetyl-CoA(4-) <=> (S)-3-hydroxybutanoyl-CoA(4-) + NAD(+)  (intracellular)
   Genes: NATGR_RS06090 or NATGR_RS07710 or NATGR_RS02260

11. (S)-3-Hydroxybutanoyl-CoA hydro-lyase, EC 4.2.1.-, 4.2.1.116, 4.2.1.17, 4.2.1.55
   H2O + crotonoyl-CoA(4-) <=> (S)-3-hydroxybutanoyl-CoA(4-)  (intracellular)
   Genes: NATGR_RS02260 or NATGR_RS06095

Subsystem: Tryptophan metabolism